Propanoate metabolism in Salmonella enterica subsp enterica serovar Bareilly str 06 0784
Subsystem of AGORA2 Salmonella enterica subsp enterica serovar Bareilly str 06 0784, a genome-scale metabolic model of Salmonella enterica subsp enterica serovar Bareilly str 06 0784, version 2.01. It holds 16 reactions and 33 genes.

1. S Propane 1 2 diol dehydratase (12PPDSDH), EC 4.2.1.28
   (S)-propane-1,2-diol -> H2O + Propanal  (cytosol)
   Genes: (B386_RS0110720 or WP_001256888.1) or (B386_RS0110730 or WP_001090597.1) or (B386_RS0110725 or WP_000405048.1)

2. 2-Hydroxybutyrate:NAD+ Oxidoreductase (2HBO), EC 1.1.1.27
   2-Hydroxybutyrate + NAD+ <-> 2-Oxobutanoate + H+ + NADH  (cytosol)
   Genes: B386_RS0116620

3. 2-Oxobutanoate formate lyase (OBTFL), EC 2.3.1.54
   2-Oxobutanoate + CoA -> Formate + Propanoyl-CoA  (cytosol)
   Genes: (B386_RS0107135 or B386_RS0110925 or B386_RS0116285 or B386_RS0114995) or B386_RS0107135

4. 2-Methylcitrate Synthase (MCITS), EC 2.3.3.5
   H2O + Oxaloacetate + Propanoyl-CoA -> 2-methylcitrate(3-) + CoA + H+  (cytosol)
   Genes: B386_RS0102345 or B386_RS0122065

5. 2-methylcitrate dehydratase (MCITD), EC 4.2.1.79
   2-methylcitrate(3-) -> (Z)-but-2-ene-1,2,3-tricarboxylate + H2O  (cytosol)
   Genes: WP_000107072.1 or B386_RS0102340

6. 2-methylisocitrate dehydratase (MICITD), EC 4.2.1.99
   (Z)-but-2-ene-1,2,3-tricarboxylate + H2O -> (2S,3R)-3-hydroxybutane-1,2,3-tricarboxylate  (cytosol)

7. methylisocitrate lyase (MCITL2), EC 4.1.3.30
   (2S,3R)-3-hydroxybutane-1,2,3-tricarboxylate <-> Pyruvate + Succinate  (cytosol)
   Genes: B386_RS0102350 or WP_000052225.1

8. Malonyl CoA pyruvate carboxytransferase (MALCOAPYRCT)
   Malonyl-CoA + Pyruvate <-> Acetyl-CoA + Oxaloacetate  (cytosol)
   Genes: B386_RS0101075

9. S 2 Methyl 3 oxopropanoyl CoA pyruvate carboxyltransferase (PYRCT)
   (S)-methylmalonyl-CoA(5-) + Pyruvate <-> Oxaloacetate + Propanoyl-CoA  (cytosol)
   Genes: B386_RS0101075

10. Phosphate acetyltransferase (PTA2), EC 2.3.1.8
   phosphate + Propanoyl-CoA -> CoA + Propanoyl phosphate  (cytosol)
   Genes: B386_RS0118135 or WP_000086692.1

11. Propionate kinase (PPAKr), EC 2.7.2.1
   ADP + Propanoyl phosphate <-> ATP + Propionate  (cytosol)
   Genes: (B386_RS0118130 or WP_000095689.1) or WP_000120643.1 or B386_RS0110805 or WP_000120643.1

12. Acetate Coenzyme A Ligase (ADP-Forming) (ACCOAL), EC 6.2.1.13
   ATP + CoA + Propionate -> ADP + phosphate + Propanoyl-CoA  (cytosol)
   Genes: (WP_000083871.1 or B386_RS0109470) and (WP_000010220.1 or B386_RS0102335)

13. Acetyl Coenzyme A Synthase (Propionate) (ACS2), EC 6.2.1.17
   ATP + CoA + Propionate -> AMP + Propanoyl-CoA + Diphosphate  (cytosol)
   Genes: WP_000010220.1 or B386_RS0102335

14. 3-Hydroxypropionate Dehydrogenase (3HPPD), EC 1.1.1.59
   3-hydroxypropionate + NAD+ <-> H+ + 3-oxopropanoate + NADH  (cytosol)
   Genes: B386_RS0103015

15. 3-Oxopropanoate:NADP+ oxidoreductase (decarboxylating, CoA-acetylating) (MMSAD5)
   CoA + 3-oxopropanoate + NADP+ <-> H+ + Malonyl-CoA + NADPH  (cytosol)
   Genes: B386_RS0107895 or WP_000799937.1

16. Acetoacetyl Coenzyme A:Acetate Coa-Transferase (AACOAT), EC 6.2.1.16
   Acetoacetate + ATP + CoA -> Acetoacetyl-CoA + AMP + Diphosphate  (cytosol)
   Genes: unknown gene and (B386_RS0113990 or WP_000758418.1)

Genes: B386_RS0110720, WP_001256888.1, B386_RS0110730, WP_001090597.1, B386_RS0110725, WP_000405048.1, B386_RS0116620, B386_RS0103015, B386_RS0113990, WP_000758418.1, WP_000083871.1, B386_RS0109470, WP_000010220.1, B386_RS0102335, B386_RS0101075, WP_000107072.1, B386_RS0102340, B386_RS0102350, WP_000052225.1, B386_RS0102345, B386_RS0122065, B386_RS0107895, WP_000799937.1, B386_RS0107135, B386_RS0110925, B386_RS0116285, B386_RS0114995, B386_RS0118130, WP_000095689.1, WP_000120643.1, B386_RS0110805, B386_RS0118135, WP_000086692.1